Pyrimidine metabolism in Streptococcus salivarius
Subsystem of 1316413.3 (emmamglass/Bacterial_Pathogens_GENRE_Database), a genome-scale metabolic model of Streptococcus salivarius. It holds 69 reactions and 78 genes.
The model file names no subsystems; reactions are grouped by the subsystem or pathway that their identifiers have in BiGG, VMH, KEGG or MetaCyc, so a group may be only a fragment of its pathway.
The model names genes by KEGG entries, such as ssah:HSISS4_00673. These are probably homologs, not this organism's own genes.

1. Deoxycytidine Triphosphate:Dna Deoxynucleotidyltransferase (Dna-Directed), EC 2.7.7.7
   PPi -> dCTP  (cytosol)
   Genes: ssah:HSISS4_00673 or ssah:HSISS4_01668 or strs:SSAL8618_02660 or ssah:HSISS4_00788 or stf:Ssal_01390 or rca:Rcas_1545 or dat:HRM2_16470 or ssah:HSISS4_00050 or ssah:HSISS4_01511 or ssah:HSISS4_00809 or kbs:EPA93_43445 or mkc:kam1_690 or stj:SALIVA_0002 or stj:SALIVA_0086

2. Dcdp Phosphotransferase, EC 2.7.4.6
   dCDP + ATP <-> ADP + dCTP  (cytosol)
   Genes: ssah:HSISS4_01032

3. dCTP:cytidine 5'-phosphotransferase, EC 2.7.1.48
   dCTP + Cytidine <-> CMP + H+ + dCDP  (cytosol)
   Genes: stj:SALIVA_0810 or lwa:SAMEA4504053_2051

4. 2'-Deoxycytidine diphosphate:oxidized-thioredoxin 2'-oxidoreductase, EC 1.17.4.1
   CDP + trdrd <-> H2O + dCDP + trdox  (cytosol)
   Genes: abi:Aboo_1160 or strs:SSAL8618_04260 or jpo:G7058_09485 or ssr:SALIVB_1290

5. Cytidylate Kinase, EC 2.7.4.14, 2.7.4.25
   ATP + H+ + dCMP <-> ADP + dCDP  (cytosol)
   Genes: ssr:SALIVB_1120

6. dCTP:uridine 5'-phosphotransferase, EC 2.7.1.48
   Uridine + dCTP <-> H+ + UMP + dCDP  (cytosol)
   Genes: stj:SALIVA_0810 or lwa:SAMEA4504053_2051

7. Rxnqt-4150, EC 3.1.3.5
   UMP + H2O -> Uridine + Phosphate  (cytosol)
   Genes: bana:BARAN1_0251 or llm:llmg_0192 or ssah:HSISS4_00956 or paee:R70331_06225

8. Cytidine Deaminase, EC 3.5.4.5
   H2O + H+ + Cytidine <-> NH3 + Uridine  (cytosol)
   Genes: sip:N597_01775 or sagp:V193_04415 or strs:SSAL8618_06055

9. Uridine:Phosphate Alpha-D-Ribosyltransferase, EC 2.4.2.2, 2.4.2.3
   Phosphate + Uridine <-> Uracil + Ribose 1-phosphate  (cytosol)
   Genes: ssah:HSISS4_01092 or psyt:DSAG12_03462

10. deoxyuridine:orthophosphate 2-deoxy-D-ribosyltransferase, EC 2.4.2.1, 2.4.2.23, 2.4.2.3
   Phosphate + Deoxyuridine <-> Uracil + deoxyribose-1-phosphate  (cytosol)
   Genes: stc:str1113 or ssah:HSISS4_01092 or stf:Ssal_01032 or ssr:SALIVB_0942 or psyt:DSAG12_03462

11. UMP diphosphorylase, EC 2.4.2.9
   Uracil + PRPP -> PPi + H+ + UMP  (cytosol)
   Genes: ssr:SALIVB_0353 or ssr:SALIVB_1567

12. Ump Kinase, EC 2.7.4.14, 2.7.4.22, 2.7.4.4
   ATP + H+ + UMP <-> ADP + UDP  (cytosol)
   Genes: ssr:SALIVB_1120 or ssr:SALIVB_0434

13. ITP:uridine 5'-phosphotransferase, EC 2.7.1.48
   ITP + Uridine <-> H+ + IDP + UMP  (cytosol)
   Genes: stj:SALIVA_0810 or lwa:SAMEA4504053_2051

14. ITP:cytidine 5'-phosphotransferase, EC 2.7.1.48
   ITP + Cytidine <-> CMP + H+ + IDP  (cytosol)
   Genes: stj:SALIVA_0810 or lwa:SAMEA4504053_2051

15. dUTP:uridine 5'-phosphotransferase, EC 2.7.1.48
   Uridine + dUTP <-> H+ + UMP + dUDP  (cytosol)
   Genes: stj:SALIVA_0810 or lwa:SAMEA4504053_2051

16. dGTP:uridine 5'-phosphotransferase, EC 2.7.1.48
   dGTP + Uridine <-> H+ + UMP + dGDP  (cytosol)
   Genes: stj:SALIVA_0810 or lwa:SAMEA4504053_2051

17. GTP:uridine 5'-phosphotransferase, EC 2.7.1.48
   GTP + Uridine <-> GDP + H+ + UMP  (cytosol)
   Genes: stj:SALIVA_0810 or lwa:SAMEA4504053_2051

18. UTP:uridine 5'-phosphotransferase, EC 2.7.1.48
   UTP + Uridine <-> UDP + H+ + UMP  (cytosol)
   Genes: stj:SALIVA_0810 or lwa:SAMEA4504053_2051

19. dTTP:uridine 5'-phosphotransferase, EC 2.7.1.48
   Uridine + TTP <-> H+ + UMP + dTDP  (cytosol)
   Genes: stj:SALIVA_0810 or lwa:SAMEA4504053_2051

20. ATP:uridine 5'-phosphotransferase, EC 2.7.1.48
   ATP + Uridine <-> ADP + H+ + UMP  (cytosol)
   Genes: stj:SALIVA_0810 or lwa:SAMEA4504053_2051

21. dATP:uridine 5'-phosphotransferase, EC 2.7.1.48
   dATP + Uridine <-> H+ + UMP + dADP  (cytosol)
   Genes: stj:SALIVA_0810 or lwa:SAMEA4504053_2051

22. dATP:cytidine 5'-phosphotransferase, EC 2.7.1.48
   dATP + Cytidine <-> CMP + H+ + dADP  (cytosol)
   Genes: stj:SALIVA_0810 or lwa:SAMEA4504053_2051

23. Dtdp Phosphotransferase, EC 2.7.4.6
   dTDP + ATP <-> ADP + TTP  (cytosol)
   Genes: ssah:HSISS4_01032

24. dTTP:cytidine 5'-phosphotransferase, EC 2.7.1.48
   TTP + Cytidine <-> CMP + H+ + dTDP  (cytosol)
   Genes: stj:SALIVA_0810 or lwa:SAMEA4504053_2051

25. Thymidylate Kinase, EC 2.7.4.12, 2.7.4.13, 2.7.4.9
   ATP + H+ + dTMP <-> ADP + dTDP  (cytosol)
   Genes: strs:SSAL8618_02655

26. dGTP:cytidine 5'-phosphotransferase, EC 2.7.1.48
   dGTP + Cytidine <-> CMP + H+ + dGDP  (cytosol)
   Genes: stj:SALIVA_0810 or lwa:SAMEA4504053_2051

27. Dudp Phosphotransferase, EC 2.7.4.6
   dUDP + ATP <-> ADP + dUTP  (cytosol)
   Genes: ssah:HSISS4_01032

28. Dutp Pyrophosphatase, EC 3.6.1.19, 3.6.1.23
   dUTP + H2O -> dUMP + PPi + 2 H+  (cytosol)
   Genes: aaxa:NCTC10138_00612 or ntr:B0W44_04475 or htq:FRZ44_51300 or ssah:HSISS4_00204 or ssah:HSISS4_01729

29. 5'-Nucleotidase (Dump), EC 3.1.3.5
   H2O + dUMP -> Deoxyuridine + Phosphate  (cytosol)
   Genes: bana:BARAN1_0251 or llm:llmg_0192 or ssah:HSISS4_00956 or paee:R70331_06225

30. Deoxycytidine aminohydrolase, EC 3.5.4.14, 3.5.4.5
   H2O + H+ + Deoxycytidine <-> NH3 + Deoxyuridine  (cytosol)
   Genes: sip:N597_01775 or sagp:V193_04415 or strs:SSAL8618_06055

31. ATP:deoxyuridine 5'-phosphotransferase, EC 2.7.1.21
   ATP + Deoxyuridine <-> ADP + H+ + dUMP  (cytosol)
   Genes: ssah:HSISS4_01124

32. Dcmp Aminohydrolase, EC 3.5.4.12
   H2O + H+ + dCMP <-> NH3 + dUMP  (cytosol)
   Genes: ssah:HSISS4_01647

33. ATP:dUMP phosphotransferase, EC 2.7.4.4, 2.7.4.9
   ATP + H+ + dUMP <-> ADP + dUDP  (cytosol)
   Genes: strs:SSAL8618_02655

34. 2'-Deoxyuridine 5'-diphosphate:oxidized-thioredoxin, EC 1.17.4.1
   UDP + trdrd <-> H2O + dUDP + trdox  (cytosol)
   Genes: abi:Aboo_1160 or strs:SSAL8618_04260 or jpo:G7058_09485 or ssr:SALIVB_1290

35. dUTP:cytidine 5'-phosphotransferase, EC 2.7.1.48
   dUTP + Cytidine <-> CMP + H+ + dUDP  (cytosol)
   Genes: stj:SALIVA_0810 or lwa:SAMEA4504053_2051

36. Thioredoxin Reductase (Nadph), EC 1.6.4.5, 1.8.1.9
   trdox + NADPH + H+ <-> trdrd + NADP  (cytosol)
   Genes: ssah:HSISS4_00081 or rha:RHA1_ro08878 or bprc:D521_1445 or ssah:HSISS4_01564 or hcv:FTV88_2844 or taci:TDSAC_0959 or thn:NK55_06300 or mrs:Murru_3276 or tag:Tagg_1295

37. 5,10-Methylenetetrahydrofolate:dUMP C-methyltransferase, EC 2.1.1.45
   5-10-Methylenetetrahydrofolate + dUMP -> dTMP + Dihydrofolate  (cytosol)
   Genes: ssah:HSISS4_00497

38. 5'-nucleotidase (dTMP), EC 3.1.3.35, 3.1.3.5
   dTMP + H2O -> Thymidine + Phosphate  (cytosol)
   Genes: bana:BARAN1_0251 or llm:llmg_0192 or ssah:HSISS4_00956 or paee:R70331_06225

39. ATP:thymidine 5'-phosphotransferase, EC 2.7.1.21
   Thymidine + ATP <-> dTMP + ADP + H+  (cytosol)
   Genes: ssah:HSISS4_01124

40. Thymidine:Phosphate Deoxy-Alpha-D-Ribosyltransferase, EC 2.4.2.2, 2.4.2.4
   Phosphate + Thymidine <-> Thymine + deoxyribose-1-phosphate  (cytosol)
   Genes: ssah:HSISS4_01092

41. Cytidine:orthophosphate alpha-D-ribosyltransferase, EC 2.4.2.2
   Cytosine + Ribose 1-phosphate -> Phosphate + Cytidine  (cytosol)
   Genes: ssah:HSISS4_01092

42. UTP:cytidine 5'-phosphotransferase, EC 2.7.1.48
   UTP + Cytidine <-> UDP + CMP + H+  (cytosol)
   Genes: stj:SALIVA_0810 or lwa:SAMEA4504053_2051

43. ATP:cytidine 5'-phosphotransferase, EC 2.7.1.-, 2.7.1.213, 2.7.1.48
   ATP + Cytidine <-> ADP + CMP + H+  (cytosol)
   Genes: stj:SALIVA_0810 or lwa:SAMEA4504053_2051

44. GTP:cytidine 5'-phosphotransferase, EC 2.7.1.-, 2.7.1.48
   GTP + Cytidine <-> GDP + CMP + H+  (cytosol)
   Genes: stj:SALIVA_0810 or lwa:SAMEA4504053_2051

45. Deoxythymidine Triphosphate:Dna Deoxynucleotidyltransferase (Dna-Directed), EC 2.7.7.7
   PPi -> TTP  (cytosol)
   Genes: ssah:HSISS4_00673 or ssah:HSISS4_01668 or strs:SSAL8618_02660 or ssah:HSISS4_00788 or stf:Ssal_01390 or rca:Rcas_1545 or dat:HRM2_16470 or ssah:HSISS4_00050 or ssah:HSISS4_01511 or ssah:HSISS4_00809 or kbs:EPA93_43445 or mkc:kam1_690 or stj:SALIVA_0002 or stj:SALIVA_0086

46. UTP:RNA uridylyltransferase, EC 2.7.7.48, 2.7.7.52, 2.7.7.6
   PPi -> UTP  (cytosol)
   Genes: stf:Ssal_00140 or ssr:SALIVB_2005 or coo:CCU_27490 or stf:Ssal_00110 or ssah:HSISS4_00106 or stf:Ssal_00637

47. ATP:UDP phosphotransferase, EC 2.7.4.6
   ATP + UDP <-> ADP + UTP  (cytosol)
   Genes: ssah:HSISS4_01032

48. CTP synthase, EC 6.3.4.2
   H2O + ATP + L-Glutamine + UTP -> ADP + Phosphate + L-Glutamate + CTP + 2 H+  (cytosol)
   Genes: ssah:HSISS4_00107

49. ATP:CDP phosphotransferase, EC 2.7.4.6
   CDP + ATP <-> ADP + CTP  (cytosol)
   Genes: ssah:HSISS4_01032

50. Utp:Ammonia Ligase (Adp-Forming), EC 6.3.4.2
   ATP + NH3 + UTP -> ADP + Phosphate + CTP + 2 H+  (cytosol)
   Genes: ssah:HSISS4_00107

51. Ctp:Rna Cytidylyltransferase (Dna-Directed), EC 2.7.7.48, 2.7.7.6
   PPi -> CTP  (cytosol)
   Genes: stf:Ssal_00140 or ssr:SALIVB_2005 or coo:CCU_27490 or stf:Ssal_00110 or ssah:HSISS4_00106 or stf:Ssal_00637

52. 5'-Nucleotidase (Dcmp), EC 3.1.3.-, 3.1.3.5
   dCMP + H2O -> Deoxycytidine + Phosphate  (cytosol)
   Genes: bana:BARAN1_0251 or llm:llmg_0192 or ssah:HSISS4_00956 or paee:R70331_06225

53. Cytidine-5'-Monophosphate Phosphohydrolase, EC 3.1.3.5, 3.1.3.91
   CMP + H2O -> Cytidine + Phosphate  (cytosol)
   Genes: bana:BARAN1_0251 or llm:llmg_0192 or ssah:HSISS4_00956 or paee:R70331_06225

54. Atp:2'-Deoxy-5-Hydroxymethylcytidine-5'-Diphosphate Phosphotransferase, EC 2.7.4.6
   2'-Deoxy-5-hydroxymethylcytidine-5'-diphosphate + ATP <-> 2'-Deoxy-5-hydroxymethylcytidine-5'-triphosphate + ADP  (cytosol)
   Genes: ssah:HSISS4_01032

55. Cytidylate Kinase, EC 2.7.4.14, 2.7.4.25
   ATP + CMP + H+ <-> ADP + CDP  (cytosol)
   Genes: ssr:SALIVB_1120

56. 2',3'-Cyclic UMP 3'-nucleotidohydrolase, EC 3.1.4.16
   2',3'-Cyclic UMP + H2O <-> 3'-UMP + H+  (cytosol)
   Genes: ssah:HSISS4_00112 or ssah:HSISS4_00956

57. 3'-nucleotidase (3'-UMP), EC 3.1.3.6
   H2O + 3'-UMP -> Phosphate + Uridine  (cytosol)
   Genes: ssah:HSISS4_00112 or ssah:HSISS4_00956

58. 2',3'-Cyclic CMP 3'-nucleotidohydrolase, EC 3.1.4.16
   2',3'-Cyclic CMP + H2O <-> 3'-CMP + H+  (cytosol)
   Genes: ssah:HSISS4_00112 or ssah:HSISS4_00956

59. 3'-nucleotidase (3'-cMP), EC 3.1.3.6
   H2O + 3'-CMP -> Phosphate + Cytidine  (cytosol)
   Genes: ssah:HSISS4_00112 or ssah:HSISS4_00956

60. Polyribonucleotide:Phosphate Uridylyltransferase, EC 2.7.7.8
   Phosphate -> UDP  (cytosol)
   Genes: stj:SALIVA_0101 or sdq:SDSE167_0266

61. Polyribonucleotide:Phosphate Cytidylyltransferase, EC 2.7.7.8
   Phosphate -> CDP  (cytosol)
   Genes: stj:SALIVA_0101 or sdq:SDSE167_0266

62. CARBPSYN-RXN, EC 6.3.5.5
   H2O + 2 ATP + L-Glutamine + H2CO3 -> 2 ADP + Phosphate + L-Glutamate + 2 H+ + Carbamoylphosphate  (cytosol)
   Genes: stj:SALIVA_0508 or stj:SALIVA_0507 or top:TOPB45_1276 or haxi:HAALTHF_04080n

63. ASPCARBTRANS-RXN, EC 2.1.3.2
   L-Aspartate + Carbamoylphosphate -> N-Carbamoyl-L-aspartate + Phosphate + H+  (cytosol)
   Genes: stf:Ssal_01641 or ssr:SALIVB_1565

64. Dihydroorotase, EC 3.5.2.3
   H+ + N-Carbamoyl-L-aspartate <-> H2O + S-Dihydroorotate  (cytosol)
   Genes: ssah:HSISS4_00907

65. Dihydroorotate Dehydrogenase (Ambiguous), EC 1.3.3.1, 1.3.98.1
   S-Dihydroorotate + O2 -> H2O2 + Orotate  (cytosol)
   Genes: ssah:HSISS4_00782

66. (S)-Dihydroorotate:Nad+ Oxidoreductase, EC 1.3.1.14, 1.3.3.2
   NAD + S-Dihydroorotate <-> NADH + H+ + Orotate  (cytosol)
   Genes: ssah:HSISS4_00974 or cki:Calkr_1374

67. OPRT, EC 2.4.2.10
   PPi + H+ + Orotidylic acid <-> PRPP + Orotate  (cytosol)
   Genes: ssr:SALIVB_1012

68. 3-Hydroxypropionate:Nadp+ Oxidoreductase, EC 1.1.1.-, 1.1.1.298
   Hydracrylic acid + NADP <-> 3-Oxopropanoate + NADPH + H+  (cytosol)
   Genes: ssah:HSISS4_00651

69. ODCase, EC 4.1.1.23
   Orotidylic acid + H+ -> CO2 + UMP  (cytosol)
   Genes: ssah:HSISS4_00961